One subsystem of Enterobacter-Hormaechei (paromita98/RECONSTRUCTION-OF-GENOME-SCALE-METABOLIC-MODEL), a genome-scale metabolic model of Enterobacter hormaechei: 10 reactions and 10 genes.

1. carbonate hydro-lyase (carbon-dioxide-forming), EC 4.2.1.1
   H+ + H2CO3 <-> H2O + CO2  (cytosol)
   Genes: NZ_CP035385_1_3276433_3274907 and NZ_CP035385_1_3280830_3279862 and NZ_CP035385_1_3286599_3285445

2. (3S)-3-carboxy-3-hydroxypropanoyl-CoA glyoxylate-lyase (acetyl-CoA-forming), EC 4.1.3.24
   Malyl-CoA <-> Glyoxalate + Acetyl-CoA  (cytosol)

3. Acetyl-CoA carbon-dioxide ligase, EC 2.1.3.15
   Acetyl-CoA + carboxybiotin -> Malonyl-CoA + BIOT  (cytosol)
   Genes: NZ_CP035385_1_3320623_3319721 and NZ_CP035385_1_834628_835584

4. 3-oxopropanoate:NADP+ oxidoreductase (CoA-malonylating), EC 1.2.1.18
   NADP + CoA + 3-Oxopropanoate <-> H+ + NADPH + Malonyl-CoA  (cytosol)

5. Acetyl-CoA:carbon-dioxide ligase (ADP-forming), EC 2.1.3.15
   Acetyl-CoA + Carboxybiotin-carboxyl-carrier protein -> Malonyl-CoA + Holo-[carboxylase]  (cytosol)
   Genes: NZ_CP035385_1_3320623_3319721 and NZ_CP035385_1_834628_835584

6. biotin-carboxyl-carrier-protein:carbon-dioxide ligase (ADP-forming), EC 6.3.4.14
   ATP + H2CO3 + Holo-[carboxylase] -> Phosphate + H+ + ADP + Carboxybiotin-carboxyl-carrier protein  (cytosol)
   Genes: NZ_CP035385_1_4321891_4323234

7. L-erythro-3-Methylmalyl-CoA glyoxylate-lyase (propanoyl-CoA-forming), EC 4.1.3.24
   H+ + Glyoxalate + Propionyl-CoA <-> L-erythro-3-Methylmalyl-CoA  (cytosol)

8. 3-Hydroxypropionyl-CoA hydro-lyase, EC 4.2.1.17
   3-Hydroxypropanoyl-CoA <-> H2O + Acrylyl-CoA  (cytosol)
   Genes: NZ_CP035385_1_3338516_3336381 or NZ_CP035385_1_4609742_4611928

9. propanoyl-CoA:NADP+ 2-oxidoreductase, EC 1.3.1.84
   NADPH + Acrylyl-CoA -> NADP + Propionyl-CoA  (cytosol)
   Genes: NZ_CP035385_1_4318057_4319025

10. 3-hydroxypropionate:NADP+ oxidoreductase, EC 1.1.1.298
   H+ + NADPH + 3-Oxopropanoate -> NADP + Hydracrylic acid  (cytosol)
   Genes: NZ_CP035385_1_1636871_1636287

Subsystem: 3-hydroxypropanoate cycle